gapseq_com (YunliEricHsieh/IMIC): Reactions with no subsystem (part 31 of 102)
Organism: an organism or community that the file does not name
28846 reactions and 7829 genes.

- MNXM1105732 + MNXM12354 -> H2O + MNXM163857 in the cytosol_4. MNXR134413_c4_r, no gene assigned.
- H2O + MNXM163857 -> MNXM1105732 + MNXM12354 in the cytosol_4. MNXR134413_c4, encoded by HLX46_RS04500.
- MNXM741173 + MNXM1105732 -> H2O + MNXM4026 in the cytosol_4. MNXR101011_c4_r, encoded by HLX46_RS09190.
- H2O + MNXM4026 -> MNXM741173 + MNXM1105732 in the cytosol_4. MNXR101011_c4, encoded by ((HLX46_RS05520 or HLX46_RS10520 or HLX46_RS12015) and (HLX46_RS12000 or HLX46_RS12010)) or HLX46_RS13310.
- MNXM3 + MNXM741173 + MNXM33047 -> MNXM1 + MNXM9 + MNXM40333 + MNXM723237 in the cytosol_4. MNXR135408_c4, encoded by HLX46_RS00630 or HLX46_RS09430.
- MNXM1 + MNXM1104266 + MNXM733230 -> MNXM26 + MNXM3159 in the cytosol_4. MNXR116529_c4, encoded by HLX46_RS01130.
- MNXM1 + MNXM26 + MNXM729663 -> MNXM739517 + MNXM738068 in the cytosol_4. MNXR134353_c4_r, encoded by HLX46_RS08980.
- MNXM739517 + MNXM738068 -> MNXM1 + MNXM26 + MNXM729663 in the cytosol_4. MNXR134353_c4, encoded by HLX46_RS00205 or HLX46_RS01470 or HLX46_RS01905 or HLX46_RS03685 or HLX46_RS03735 or HLX46_RS03775 or HLX46_RS08810 or HLX46_RS11480 or HLX46_RS12755 or HLX46_RS13215 or HLX46_RS13285.
- MNXM1 + MNXM1104266 + MNXM733231 -> MNXM26 + MNXM3159 in the cytosol_4. MNXR173359_c4, encoded by HLX46_RS14180.
- MNXM26 + MNXM725881 -> MNXM1 + MNXM1104266 + MNXM733969 in the cytosol_4. MNXR108502_c4_r, encoded by HLX46_RS00550.
- MNXM1104266 + MNXM738259 -> MNXM1106093 + MNXM96075 in the cytosol_4. MNXR152741_c4, encoded by HLX46_RS07740 and HLX46_RS07745.
- MNXM3 + MNXM60 + MNXM96075 -> MNXM1 + MNXM9 + MNXM40333 + MNXM738259 in the cytosol_4. MNXR153113_c4, encoded by HLX46_RS01300 or HLX46_RS04145.
- H2O + 2 MNXM1 + MNXM1015 -> MNXM13 + MNXM729302 + MNXM162802 in the cytosol_4. MNXR109033_c4, encoded by HLX46_RS01890 or HLX46_RS03370 or HLX46_RS04715 or HLX46_RS14420.
- H2O + 2 MNXM1 + MNXM1015 -> MNXM13 + MNXM729302 + MNXM732376 in the cytosol_4. MNXR173403_c4, encoded by HLX46_RS03625.
- MNXM20 + MNXM732376 -> MNXM741173 + MNXM305 in the cytosol_4. MNXR151409_c4, encoded by ((HLX46_RS00205 or HLX46_RS01235 or HLX46_RS01205 or HLX46_RS01470 or HLX46_RS01905 or HLX46_RS02135 or HLX46_RS03340 or HLX46_RS03370 or HLX46_RS03495 or HLX46_RS03685 or HLX46_RS03735 or HLX46_RS03775 or HLX46_RS04145 or HLX46_RS04150 or HLX46_RS04715 or HLX46_RS05200 or HLX46_RS05385 or HLX46_RS05620 or HLX46_RS05910 or HLX46_RS06110 or HLX46_RS08450 or HLX46_RS08810 or HLX46_RS08905 or HLX46_RS08920 or HLX46_RS11115 or HLX46_RS12495 or HLX46_RS12755 or HLX46_RS12930 or HLX46_RS13215 or HLX46_RS13285 or HLX46_RS14420) and HLX46_RS01115 and (HLX46_RS05350 or HLX46_RS13910) and HLX46_RS07660 and HLX46_RS09090 and HLX46_RS11385) or HLX46_RS08355.
- H2O + MNXM8 + MNXM305 -> 2 MNXM1 + MNXM10 + MNXM1572 in the cytosol_4. MNXR105358_c4, encoded by HLX46_RS01000.
- MNXM1 + MNXM10 + MNXM733553 -> MNXM8 + MNXM740827 in the cytosol_4. MNXR147857_c4_r, encoded by HLX46_RS05910.
- MNXM8 + MNXM740827 -> MNXM1 + MNXM10 + MNXM733553 in the cytosol_4. MNXR147857_c4, encoded by HLX46_RS06030.
- MNXM1 + MNXM10 + MNXM741253 -> MNXM8 + MNXM731218 in the cytosol_4. MNXR144969_c4_r, encoded by HLX46_RS01185 and HLX46_RS01190.
- MNXM8 + MNXM731218 -> MNXM1 + MNXM10 + MNXM741253 in the cytosol_4. MNXR144969_c4, encoded by HLX46_RS06860 or HLX46_RS12365.
- 2 MNXM1 + MNXM10 + MNXM737 -> H2O + MNXM8 + MNXM2483 in the cytosol_4. MNXR111262_c4_r, encoded by HLX46_RS11430.
- H2O + MNXM8 + MNXM2483 -> 2 MNXM1 + MNXM10 + MNXM737 in the cytosol_4. MNXR111262_c4, encoded by HLX46_RS01235 or HLX46_RS01175 or HLX46_RS11440.
- MNXM1 + MNXM10 + MNXM1105119 -> MNXM8 + MNXM1092989 in the cytosol_4. MNXR150036_c4_r, encoded by HLX46_RS01235 or HLX46_RS01175 or HLX46_RS11440.
- MNXM8 + MNXM1092989 -> MNXM1 + MNXM10 + MNXM1105119 in the cytosol_4. MNXR150036_c4, encoded by HLX46_RS01235 or HLX46_RS01175 or HLX46_RS11440.
- 2 MNXM1 + MNXM10 + MNXM1043 -> H2O + MNXM8 + MNXM7260 in the cytosol_4. MNXR95733_c4_r, encoded by HLX46_RS04000.
- H2O + MNXM8 + MNXM7260 -> 2 MNXM1 + MNXM10 + MNXM1043 in the cytosol_4. MNXR95733_c4, encoded by HLX46_RS11905.
- MNXM3 + MNXM727276 + MNXM1043 -> MNXM1 + MNXM11 + MNXM728294 + MNXM1092836 in the cytosol_4. MNXR190996_c4, encoded by HLX46_RS06960.
- MNXM735438 + MNXM1092836 -> MNXM732620 + MNXM1104631 in the cytosol_4. MNXR151473_c4, encoded by HLX46_RS03340.
- H2O + MNXM1104631 -> MNXM1104681 in the cytosol_4. MNXR153436_c4_r, encoded by HLX46_RS00205 or HLX46_RS01470 or HLX46_RS01905 or HLX46_RS03685 or HLX46_RS03735 or HLX46_RS03775 or HLX46_RS08810 or HLX46_RS11480 or HLX46_RS12755 or HLX46_RS13215 or HLX46_RS13285.
- MNXM1104681 -> H2O + MNXM1104631 in the cytosol_4. MNXR153436_c4, encoded by HLX46_RS00205 or HLX46_RS01905 or HLX46_RS03685 or HLX46_RS03775 or HLX46_RS08810 or HLX46_RS13285.
- 2 MNXM1 + 2 MNXM732620 + MNXM53152 -> 4 H2O + 2 MNXM13 + MNXM78362 in the cytosol_4. MNXR184212_c4, no gene assigned.
- 2 MNXM1 + MNXM78362 -> MNXM726711 + MNXM1108136 in the cytosol_4. MNXR134211_c4_r, encoded by HLX46_RS06920.
- MNXM1 + MNXM11 + MNXM728294 + MNXM16086 -> MNXM3 + MNXM727276 + MNXM8600 in the cytosol_4. MNXR136151_c4_r, encoded by HLX46_RS01005.
- H2O + MNXM3 + MNXM37 + MNXM1104385 -> 3 MNXM1 + MNXM741173 + MNXM11 + MNXM728294 + MNXM1101285 in the cytosol_4. MNXR188149_c4, encoded by HLX46_RS12930.
- MNXM1 + MNXM11 + MNXM728294 + MNXM18744 -> MNXM3 + MNXM727276 + MNXM8602 in the cytosol_4. MNXR136152_c4_r, encoded by HLX46_RS07020.
- MNXM3 + MNXM732052 -> MNXM1 + MNXM40333 + MNXM727604 in the cytosol_4. MNXR100328_c4, encoded by HLX46_RS08700.
- MNXM1 + MNXM5499 -> MNXM6775 in the cytosol_4. MNXR112652_c4, encoded by HLX46_RS01890 or HLX46_RS03370 or HLX46_RS04715.
- MNXM6775 -> MNXM1 + MNXM735978 + MNXM741552 in the cytosol_4. MNXR150513_c4, encoded by HLX46_RS08230.
- MNXM1 + MNXM4989 -> MNXM3181 in the cytosol_4. MNXR112666_c4, encoded by HLX46_RS08545.
- MNXM3181 -> MNXM1 + MNXM4989 in the cytosol_4. MNXR112666_c4_r, no gene assigned.
- 2 MNXM1 + 2 MNXM738702 + MNXM19347 -> 2 H2O + 2 MNXM5 + MNXM1093360 in the cytosol_4. MNXR112800_c4, no gene assigned.
- MNXM5 + MNXM740330 -> MNXM1 + MNXM738702 + MNXM730690 in the cytosol_4. MNXR173234_c4, encoded by HLX46_RS08495.
- MNXM1 + MNXM1101289 + MNXM4961 -> MNXM11 + MNXM13 + MNXM662 in the cytosol_4. MNXR114031_c4, encoded by HLX46_RS11175 or HLX46_RS13135.
- MNXM1 + MNXM11 + MNXM8379 -> MNXM1103718 + MNXM6580 in the cytosol_4. MNXR136216_c4_r, encoded by HLX46_RS04655.
- MNXM1103718 + MNXM90509 -> MNXM1 + MNXM11 + MNXM4507 in the cytosol_4. MNXR190876_c4, encoded by HLX46_RS11690.
- MNXM1 + MNXM11 + MNXM8377 -> MNXM1103718 + MNXM6573 in the cytosol_4. MNXR136217_c4_r, encoded by HLX46_RS11430.
- MNXM1103718 + MNXM737416 -> MNXM1 + MNXM11 + MNXM736330 in the cytosol_4. MNXR153303_c4, encoded by HLX46_RS01045 or HLX46_RS01920.
- MNXM1 + MNXM11 + MNXM8382 -> MNXM1103718 + MNXM6583 in the cytosol_4. MNXR136218_c4_r, encoded by HLX46_RS04150.
- MNXM1103718 + MNXM90512 -> MNXM1 + MNXM11 + MNXM736327 in the cytosol_4. MNXR153305_c4, encoded by HLX46_RS01045 or HLX46_RS01920.
- MNXM1 + MNXM11 + MNXM8381 -> MNXM1103718 + MNXM6582 in the cytosol_4. MNXR136219_c4_r, encoded by HLX46_RS03370 or HLX46_RS14420.
- MNXM1103718 + MNXM731669 -> MNXM1 + MNXM11 + MNXM734067 in the cytosol_4. MNXR153306_c4, encoded by HLX46_RS01045 or HLX46_RS01920.
- MNXM1 + MNXM11 + MNXM8378 -> MNXM1103718 + MNXM6574 in the cytosol_4. MNXR136220_c4_r, encoded by HLX46_RS03370 or HLX46_RS14420.
- MNXM1103718 + MNXM90510 -> MNXM1 + MNXM11 + MNXM736318 in the cytosol_4. MNXR153309_c4, encoded by HLX46_RS01045 or HLX46_RS01920.
- MNXM1 + MNXM11 + MNXM8380 -> MNXM1103718 + MNXM6581 in the cytosol_4. MNXR136221_c4_r, encoded by HLX46_RS01865 and HLX46_RS12365.
- MNXM1103718 + MNXM737491 -> MNXM1 + MNXM11 + MNXM736454 in the cytosol_4. MNXR153311_c4, encoded by HLX46_RS01045 or HLX46_RS01920.
- MNXM11 + MNXM3196 -> MNXM1104453 + MNXM1156 in the cytosol_4. MNXR190476_c4_r, encoded by HLX46_RS11060.
- H2O + MNXM37 + MNXM1104453 -> MNXM1 + MNXM741173 + MNXM11 + MNXM1104549 in the cytosol_4. MNXR188137_c4, encoded by HLX46_RS00095.
- MNXM3 + MNXM29 + MNXM1104549 -> MNXM1 + MNXM9 + MNXM40333 + MNXM1104522 in the cytosol_4. MNXR188698_c4, encoded by HLX46_RS11430.
- 2 MNXM1 + MNXM1168 + 2 MNXM169 -> H2O + MNXM606 + 2 MNXM178 in the cytosol_4. MNXR177766_c4, encoded by HLX46_RS00205 or HLX46_RS01470 or HLX46_RS01905 or HLX46_RS03685 or HLX46_RS03735 or HLX46_RS03775 or HLX46_RS08810 or HLX46_RS11480 or HLX46_RS12755 or HLX46_RS13215 or HLX46_RS13285.
- MNXM1 + MNXM83 + MNXM1102546 -> MNXM11 + MNXM7283 in the cytosol_4. MNXR112247_c4, encoded by HLX46_RS08645.
- MNXM11 + MNXM5574 -> MNXM1104453 + MNXM740930 in the cytosol_4. MNXR146535_c4_r, encoded by HLX46_RS11060.
- MNXM1104453 + MNXM733114 -> MNXM1 + MNXM11 + MNXM1101285 in the cytosol_4. MNXR145113_c4, encoded by HLX46_RS13245.
- MNXM1 + MNXM11 + MNXM741170 -> MNXM83 + MNXM811 in the cytosol_4. MNXR110950_c4_r, no gene assigned.
- MNXM83 + MNXM811 -> MNXM1 + MNXM11 + MNXM741170 in the cytosol_4. MNXR110950_c4, encoded by HLX46_RS07020 or HLX46_RS09425.
- MNXM1 + MNXM738702 + MNXM17203 -> MNXM5 + MNXM8527 in the cytosol_4. MNXR182036_c4, encoded by HLX46_RS09425 or HLX46_RS14040.
- MNXM5 + MNXM740330 -> MNXM1 + MNXM738702 + MNXM735718 in the cytosol_4. MNXR173235_c4, encoded by HLX46_RS05620.
- MNXM1 + MNXM738702 + MNXM172 -> MNXM5 + MNXM728793 in the cytosol_4. MNXR145015_c4, encoded by HLX46_RS06235.
- MNXM5 + MNXM162 -> MNXM1 + MNXM738702 + MNXM1093495 in the cytosol_4. MNXR191205_c4, encoded by HLX46_RS02195 or HLX46_RS11435.
- MNXM1 + MNXM738702 + MNXM1093495 -> MNXM5 + MNXM162 in the cytosol_4. MNXR191205_c4_r, encoded by HLX46_RS09190.
- MNXM162 -> H2O + MNXM1092518 in the cytosol_4. MNXR191428_c4, no gene assigned.
- H2O + MNXM1092518 -> MNXM1107753 in the cytosol_4. MNXR154367_c4_r, encoded by HLX46_RS09430.
- MNXM1107753 -> H2O + MNXM1092518 in the cytosol_4. MNXR154367_c4, encoded by HLX46_RS03145.
- H2O + MNXM1092518 -> MNXM89661 in the cytosol_4. MNXR191427_c4_r, no gene assigned.
- MNXM89661 -> H2O + MNXM1092518 in the cytosol_4. MNXR191427_c4, encoded by HLX46_RS00560.
- H2O + MNXM1092518 -> MNXM162 in the cytosol_4. MNXR191428_c4_r, encoded by HLX46_RS00270 or HLX46_RS00670 or HLX46_RS04815 or HLX46_RS06435 or HLX46_RS12550 or HLX46_RS08790.
- MNXM8 + MNXM162 -> MNXM10 + MNXM13 + MNXM20 in the cytosol_4. MNXR115984_c4, no gene assigned.
- 2 MNXM1 + MNXM10 + MNXM402 -> H2O + MNXM8 + MNXM11432 in the cytosol_4. MNXR95735_c4_r, encoded by HLX46_RS04000.
- H2O + MNXM8 + MNXM11432 -> 2 MNXM1 + MNXM10 + MNXM402 in the cytosol_4. MNXR95735_c4, encoded by HLX46_RS08060.
- 2 MNXM1 + MNXM10 + MNXM314 -> H2O + MNXM8 + MNXM13002 in the cytosol_4. MNXR95737_c4_r, encoded by HLX46_RS04000.
- H2O + MNXM8 + MNXM13002 -> 2 MNXM1 + MNXM10 + MNXM314 in the cytosol_4. MNXR95737_c4, encoded by HLX46_RS08060.
- 2 MNXM1 + MNXM10 + MNXM3382 -> H2O + MNXM8 + MNXM730613 in the cytosol_4. MNXR152954_c4_r, encoded by HLX46_RS04000.
- H2O + MNXM8 + MNXM730613 -> 2 MNXM1 + MNXM10 + MNXM3382 in the cytosol_4. MNXR152954_c4, encoded by HLX46_RS08060.
- 2 MNXM1 + MNXM10 + MNXM1653 -> H2O + MNXM8 + MNXM8718 in the cytosol_4. MNXR95758_c4_r, encoded by HLX46_RS04000.
- H2O + MNXM8 + MNXM8718 -> 2 MNXM1 + MNXM10 + MNXM1653 in the cytosol_4. MNXR95758_c4, encoded by HLX46_RS08060.
- 2 MNXM1 + MNXM10 + MNXM7416 -> H2O + MNXM8 + MNXM8711 in the cytosol_4. MNXR95759_c4_r, encoded by HLX46_RS05385.
- H2O + MNXM8 + MNXM8711 -> 2 MNXM1 + MNXM10 + MNXM7416 in the cytosol_4. MNXR95759_c4, encoded by HLX46_RS08060.
- 2 MNXM1 + MNXM10 + MNXM750 -> H2O + MNXM8 + MNXM2705 in the cytosol_4. MNXR95760_c4_r, encoded by HLX46_RS14180.
- H2O + MNXM8 + MNXM2705 -> 2 MNXM1 + MNXM10 + MNXM750 in the cytosol_4. MNXR95760_c4, encoded by HLX46_RS01115 or HLX46_RS10410.
- 2 MNXM1 + MNXM10 + MNXM12480 -> H2O + MNXM8 + MNXM19927 in the cytosol_4. MNXR95761_c4_r, encoded by HLX46_RS04705.
- H2O + MNXM8 + MNXM19927 -> 2 MNXM1 + MNXM10 + MNXM12480 in the cytosol_4. MNXR95761_c4, encoded by HLX46_RS04000.
- MNXM1 + MNXM10 + MNXM20 -> MNXM8 + MNXM733231 in the cytosol_4. MNXR152922_c4_r, encoded by HLX46_RS14180.
- MNXM8 + MNXM733231 -> MNXM1 + MNXM10 + MNXM20 in the cytosol_4. MNXR152922_c4, encoded by HLX46_RS07020 or HLX46_RS09425.
- 2 MNXM1 + MNXM10 + MNXM1103802 -> MNXM8 + MNXM12160 in the cytosol_4. MNXR136657_c4_r, encoded by HLX46_RS11060.
- MNXM8 + MNXM12160 -> 2 MNXM1 + MNXM10 + MNXM1103802 in the cytosol_4. MNXR136657_c4, no gene assigned.
- MNXM1 + MNXM10 + MNXM20 -> MNXM8 + MNXM1101251 in the cytosol_4. MNXR111769_c4_r, encoded by HLX46_RS00560.
- MNXM8 + MNXM1101251 -> MNXM1 + MNXM10 + MNXM20 in the cytosol_4. MNXR111769_c4, encoded by HLX46_RS00205 or HLX46_RS01905 or HLX46_RS03685 or HLX46_RS03775 or HLX46_RS08810 or HLX46_RS13285.
- MNXM1 + MNXM10 + MNXM6955 -> H2O + MNXM8 + MNXM3196 in the cytosol_4. MNXR95106_c4_r, encoded by HLX46_RS11060.
- H2O + MNXM8 + MNXM3196 -> MNXM1 + MNXM10 + MNXM6955 in the cytosol_4. MNXR95106_c4, encoded by HLX46_RS11645.
- 2 MNXM1 + MNXM10 + MNXM5656 -> H2O + MNXM8 + MNXM2968 in the cytosol_4. MNXR111837_c4_r, encoded by HLX46_RS11230.
- H2O + MNXM8 + MNXM2968 -> 2 MNXM1 + MNXM10 + MNXM5656 in the cytosol_4. MNXR111837_c4, encoded by HLX46_RS11060.
- MNXM1 + MNXM10 + MNXM3835 -> MNXM8 + MNXM6074 in the cytosol_4. MNXR111858_c4_r, encoded by HLX46_RS06960.
- MNXM8 + MNXM6074 -> MNXM1 + MNXM10 + MNXM3835 in the cytosol_4. MNXR111858_c4, encoded by ((HLX46_RS00205 or HLX46_RS01235 or HLX46_RS01205 or HLX46_RS01470 or HLX46_RS01905 or HLX46_RS02135 or HLX46_RS03340 or HLX46_RS03370 or HLX46_RS03495 or HLX46_RS03685 or HLX46_RS03735 or HLX46_RS03775 or HLX46_RS04145 or HLX46_RS04150 or HLX46_RS04715 or HLX46_RS05200 or HLX46_RS05385 or HLX46_RS05620 or HLX46_RS05910 or HLX46_RS06110 or HLX46_RS08450 or HLX46_RS08810 or HLX46_RS08905 or HLX46_RS08920 or HLX46_RS11115 or HLX46_RS12495 or HLX46_RS12755 or HLX46_RS12930 or HLX46_RS13215 or HLX46_RS13285 or HLX46_RS14420) and HLX46_RS01115 and (HLX46_RS05350 or HLX46_RS13910) and HLX46_RS07660 and HLX46_RS09090 and HLX46_RS11385) or HLX46_RS08355.
- 2 MNXM1 + MNXM10 + MNXM6085 -> H2O + MNXM8 + MNXM3835 in the cytosol_4. MNXR111859_c4_r, encoded by HLX46_RS10190.
- H2O + MNXM8 + MNXM3835 -> 2 MNXM1 + MNXM10 + MNXM6085 in the cytosol_4. MNXR111859_c4, encoded by ((HLX46_RS00205 or HLX46_RS01235 or HLX46_RS01205 or HLX46_RS01470 or HLX46_RS01905 or HLX46_RS02135 or HLX46_RS03340 or HLX46_RS03370 or HLX46_RS03495 or HLX46_RS03685 or HLX46_RS03735 or HLX46_RS03775 or HLX46_RS04145 or HLX46_RS04150 or HLX46_RS04715 or HLX46_RS05200 or HLX46_RS05385 or HLX46_RS05620 or HLX46_RS05910 or HLX46_RS06110 or HLX46_RS08450 or HLX46_RS08810 or HLX46_RS08905 or HLX46_RS08920 or HLX46_RS11115 or HLX46_RS12495 or HLX46_RS12755 or HLX46_RS12930 or HLX46_RS13215 or HLX46_RS13285 or HLX46_RS14420) and HLX46_RS01115 and (HLX46_RS05350 or HLX46_RS13910) and HLX46_RS07660 and HLX46_RS09090 and HLX46_RS11385) or HLX46_RS08355.
- MNXM1 + MNXM10 + MNXM6125 -> MNXM8 + MNXM6882 in the cytosol_4. MNXR111862_c4_r, encoded by HLX46_RS06960 or HLX46_RS07560 or HLX46_RS09520.
- MNXM8 + MNXM6882 -> MNXM1 + MNXM10 + MNXM6125 in the cytosol_4. MNXR111862_c4, encoded by HLX46_RS11380 and HLX46_RS11385.
- 2 MNXM1 + MNXM10 + MNXM726250 -> H2O + MNXM8 + MNXM730481 in the cytosol_4. MNXR150234_c4_r, encoded by HLX46_RS06960.
- H2O + MNXM8 + MNXM730481 -> 2 MNXM1 + MNXM10 + MNXM726250 in the cytosol_4. MNXR150234_c4, no gene assigned.
- 2 MNXM1 + MNXM10 + MNXM1104585 -> MNXM8 + MNXM10007 in the cytosol_4. MNXR124968_c4_r, encoded by HLX46_RS03340 or HLX46_RS11115.
- MNXM10007 -> H2O + MNXM1 + MNXM1104649 in the cytosol_4. MNXR125514_c4_r, encoded by HLX46_RS04815.
- H2O + MNXM1104649 -> MNXM1104693 in the cytosol_4. MNXR190958_c4_r, encoded by HLX46_RS13350.
- MNXM1104693 -> H2O + MNXM1104649 in the cytosol_4. MNXR190958_c4, encoded by HLX46_RS04175.
- MNXM1 + MNXM39 -> MNXM13 + MNXM1108018 in the cytosol_4. rxn90072_c4, no gene assigned.
- 2 MNXM1 + MNXM20 + MNXM738702 -> H2O + MNXM5 + MNXM770 in the cytosol_4. MNXR106443_c4_r, encoded by HLX46_RS02330.
- MNXM5 + MNXM3963 -> MNXM1 + MNXM738702 + MNXM1093495 in the cytosol_4. MNXR173259_c4, encoded by HLX46_RS12930.
- MNXM1 + MNXM738702 + MNXM1093495 -> MNXM5 + MNXM3963 in the cytosol_4. MNXR173259_c4_r, encoded by HLX46_RS09190.
- MNXM3963 -> H2O + MNXM1092518 in the cytosol_4. MNXR173260_c4, encoded by HLX46_RS09190.
- H2O + MNXM1092518 -> MNXM3963 in the cytosol_4. MNXR173260_c4_r, encoded by HLX46_RS11485.
- MNXM3963 -> MNXM1107753 in the cytosol_4. MNXR173177_c4_r, encoded by HLX46_RS03370 or HLX46_RS14420.
- MNXM1107753 -> MNXM162 in the cytosol_4. MNXR191572_c4, encoded by HLX46_RS07380.
- MNXM162 -> MNXM1107753 in the cytosol_4. MNXR191572_c4_r, encoded by HLX46_RS12930.
- MNXM1107753 -> MNXM3963 in the cytosol_4. MNXR173177_c4, encoded by HLX46_RS12930.
- MNXM5 + MNXM1255 -> MNXM1 + MNXM738702 + MNXM732880 in the cytosol_4. MNXR116013_c4, encoded by HLX46_RS09220.
- MNXM1 + MNXM738702 + MNXM435 -> MNXM5 + MNXM89612 in the cytosol_4. MNXR95711_c4_r, encoded by HLX46_RS03710.
- MNXM5 + MNXM90191 -> MNXM1 + MNXM738702 + MNXM909 in the cytosol_4. MNXR103108_c4, encoded by HLX46_RS09220.
- MNXM1 + MNXM738702 + MNXM392 -> MNXM5 + MNXM732052 in the cytosol_4. MNXR100336_c4_r, encoded by HLX46_RS11635.
- MNXM5 + MNXM909 -> MNXM1 + MNXM738702 + MNXM310 in the cytosol_4. MNXR101007_c4, encoded by HLX46_RS12575.
- MNXM1 + MNXM738702 + MNXM461 -> MNXM5 + MNXM740330 in the cytosol_4. MNXR107158_c4_r, encoded by HLX46_RS09210.
- MNXM5 + MNXM34979 -> MNXM1 + MNXM738702 + MNXM936 in the cytosol_4. MNXR173599_c4, encoded by HLX46_RS08535.
- MNXM1 + MNXM738702 + MNXM730402 -> MNXM5 + MNXM1103903 in the cytosol_4. MNXR145250_c4_r, encoded by HLX46_RS11430.
- MNXM5 + MNXM735341 -> MNXM1 + MNXM738702 + MNXM1107985 in the cytosol_4. MNXR107916_c4_r, encoded by HLX46_RS00205 or HLX46_RS01470 or HLX46_RS01905 or HLX46_RS03685 or HLX46_RS03735 or HLX46_RS03775 or HLX46_RS08810 or HLX46_RS11480 or HLX46_RS12755 or HLX46_RS13215 or HLX46_RS13285.
- MNXM1 + MNXM465 -> H2O + MNXM252 in the cytosol_4. MNXR97428_c4_r, encoded by HLX46_RS00565 or HLX46_RS12550.
- H2O + MNXM252 -> MNXM1 + MNXM465 in the cytosol_4. MNXR97428_c4, no gene assigned.
- MNXM1 + MNXM738702 + MNXM734122 -> MNXM5 + MNXM733896 in the cytosol_4. MNXR191429_c4_r, encoded by HLX46_RS03370 or HLX46_RS14420.
- MNXM5 + MNXM735225 -> MNXM1 + MNXM738702 + MNXM3506 in the cytosol_4. MNXR110357_c4_r, encoded by HLX46_RS01360.
- MNXM1 + MNXM738702 + MNXM737266 -> H2O + MNXM5 + MNXM473 in the cytosol_4. MNXR152945_c4_r, encoded by HLX46_RS00550.
- MNXM5 + MNXM739671 -> MNXM1 + MNXM738702 + MNXM4498 in the cytosol_4. MNXR141366_c4_r, encoded by HLX46_RS00530 or HLX46_RS10085.
- 2 MNXM1 + MNXM289 + MNXM738702 -> H2O + MNXM457 + MNXM5 in the cytosol_4. MNXR96238_c4_r, encoded by HLX46_RS00205 or HLX46_RS01470 or HLX46_RS01905 or HLX46_RS03685 or HLX46_RS03735 or HLX46_RS03775 or HLX46_RS08810 or HLX46_RS11480 or HLX46_RS12755 or HLX46_RS13285.
- H2O + MNXM735438 + MNXM457 -> MNXM1 + MNXM289 + MNXM732620 in the cytosol_4. MNXR111779_c4, encoded by HLX46_RS00205 or HLX46_RS01905 or HLX46_RS03685 or HLX46_RS03775 or HLX46_RS08810 or HLX46_RS13285.
- MNXM1 + MNXM738702 + MNXM732881 -> MNXM5 + MNXM1118 in the cytosol_4. MNXR147597_c4_r, encoded by HLX46_RS08495.
- MNXM5 + MNXM728537 -> MNXM1 + MNXM738702 + MNXM728711 in the cytosol_4. MNXR135782_c4_r, encoded by HLX46_RS01370 or HLX46_RS03195.
- MNXM1 + MNXM738702 + MNXM858 -> MNXM5 + MNXM880 in the cytosol_4. MNXR107603_c4_r, encoded by HLX46_RS03145.
- MNXM5 + MNXM728703 -> MNXM1 + MNXM738702 + MNXM5958 in the cytosol_4. MNXR135788_c4_r, encoded by HLX46_RS01370 or HLX46_RS03195.
- 2 MNXM1 + MNXM738702 + MNXM735208 -> H2O + MNXM5 + MNXM479 in the cytosol_4. MNXR95016_c4_r, encoded by HLX46_RS01500.
- MNXM5 + MNXM1202 -> MNXM1 + MNXM738702 + MNXM726902 in the cytosol_4. MNXR145320_c4_r, encoded by HLX46_RS04935.
- 2 MNXM1 + MNXM738702 + MNXM645 -> H2O + MNXM5 + MNXM1401 in the cytosol_4. MNXR94839_c4_r, encoded by HLX46_RS03370 or HLX46_RS14420.
- H2O + MNXM5 + MNXM3099 -> MNXM735438 + MNXM738702 + MNXM2035 in the cytosol_4. MNXR111821_c4_r, encoded by HLX46_RS11380 and HLX46_RS11385.
- MNXM735438 + MNXM738702 + MNXM2035 -> H2O + MNXM5 + MNXM3099 in the cytosol_4. MNXR111821_c4, encoded by HLX46_RS00560.
- MNXM735438 + 2 MNXM9868 -> 2 MNXM1 + 2 MNXM107 + 2 MNXM398 in the cytosol_4. MNXR102013_c4, no gene assigned.
- MNXM1 + MNXM738702 + MNXM729361 -> MNXM5 + MNXM732651 in the cytosol_4. MNXR108148_c4_r, encoded by HLX46_RS09190.
- MNXM1 + MNXM738702 + MNXM732894 -> MNXM5 + MNXM169484 in the cytosol_4. MNXR148251_c4_r, encoded by HLX46_RS00075.
- MNXM1 + MNXM726947 -> MNXM726703 in the cytosol_4. MNXR145733_c4_r, encoded by HLX46_RS00570.
- MNXM726703 -> MNXM1 + MNXM726947 in the cytosol_4. MNXR145733_c4, encoded by HLX46_RS05620.
- 2 MNXM1 + MNXM26 + MNXM1106077 -> MNXM418 + MNXM722775 in the cytosol_4. MNXR192631_c4_r, encoded by HLX46_RS12575.
- MNXM418 + MNXM1106049 -> MNXM1 + MNXM26 + MNXM2327 in the cytosol_4. MNXR148033_c4, encoded by HLX46_RS01065.
- H2O + MNXM1 + MNXM1104459 -> MNXM1104561 in the cytosol_4. MNXR190216_c4_r, encoded by HLX46_RS04175.
- MNXM1104561 -> H2O + MNXM1 + MNXM1104459 in the cytosol_4. MNXR190216_c4, encoded by HLX46_RS12055.
- MNXM1 + MNXM1104266 + MNXM1104459 -> MNXM727276 + MNXM738151 in the cytosol_4. MNXR111674_c4_r, encoded by HLX46_RS01045 or HLX46_RS01920.
- MNXM3 + MNXM727276 + MNXM737266 -> 2 MNXM1 + MNXM11 + MNXM728294 + MNXM1104563 in the cytosol_4. MNXR145883_c4, encoded by ((HLX46_RS00205 or HLX46_RS01235 or HLX46_RS01205 or HLX46_RS01470 or HLX46_RS01905 or HLX46_RS02135 or HLX46_RS03340 or HLX46_RS03370 or HLX46_RS03495 or HLX46_RS03685 or HLX46_RS03735 or HLX46_RS03775 or HLX46_RS04145 or HLX46_RS04150 or HLX46_RS04715 or HLX46_RS05200 or HLX46_RS05385 or HLX46_RS05620 or HLX46_RS05910 or HLX46_RS06110 or HLX46_RS08450 or HLX46_RS08810 or HLX46_RS08905 or HLX46_RS08920 or HLX46_RS11115 or HLX46_RS12495 or HLX46_RS12755 or HLX46_RS12930 or HLX46_RS13215 or HLX46_RS13285 or HLX46_RS14420) and HLX46_RS01115 and (HLX46_RS05350 or HLX46_RS13910) and HLX46_RS07660 and HLX46_RS09090 and HLX46_RS11385) or HLX46_RS08355.
- MNXM1 + MNXM274 + MNXM1224 -> MNXM1108016 + MNXM1531 in the cytosol_4. MNXR101979_c4_r, encoded by HLX46_RS12575.
- MNXM1108016 + MNXM1531 -> MNXM1 + MNXM274 + MNXM1224 in the cytosol_4. MNXR101979_c4, encoded by HLX46_RS12570.
- H2O + MNXM1224 -> MNXM9 + MNXM729592 in the cytosol_4. MNXR104116_c4, encoded by HLX46_RS11430.
- MNXM9 + MNXM1802 -> H2O + MNXM759 in the cytosol_4. MNXR95024_c4_r, encoded by HLX46_RS00205 or HLX46_RS01905 or HLX46_RS03685 or HLX46_RS03775 or HLX46_RS13285.
- H2O + MNXM759 -> MNXM9 + MNXM1802 in the cytosol_4. MNXR95024_c4, encoded by HLX46_RS11230.
- MNXM1 + MNXM9 + MNXM40333 + MNXM732402 -> MNXM3 + MNXM60 + MNXM90987 in the cytosol_4. MNXR148205_c4_r, encoded by HLX46_RS03060 or HLX46_RS11570.
- MNXM3 + MNXM731281 -> MNXM1 + MNXM40333 + MNXM186 in the cytosol_4. MNXR146759_c4, encoded by HLX46_RS06835.
- MNXM1 + MNXM2186 -> MNXM733093 in the cytosol_4. MNXR108766_c4_r, encoded by HLX46_RS11615.
- MNXM733093 -> MNXM1 + MNXM2186 in the cytosol_4. MNXR108766_c4, encoded by HLX46_RS00205 or HLX46_RS01905 or HLX46_RS03775 or HLX46_RS13285.
- MNXM1 + MNXM2464 -> MNXM4268 in the cytosol_4. MNXR108828_c4_r, encoded by HLX46_RS05335 and (HLX46_RS05350 or HLX46_RS13910).
- MNXM4268 -> MNXM1 + MNXM2464 in the cytosol_4. MNXR108828_c4, encoded by HLX46_RS11615.
- MNXM1 + MNXM738702 + MNXM733010 -> 2 H2O + MNXM5 + MNXM848 in the cytosol_4. MNXR105368_c4_r, encoded by HLX46_RS11430.
- MNXM1 + MNXM738702 + MNXM3794 -> MNXM5 + MNXM2673 in the cytosol_4. MNXR109042_c4_r, encoded by HLX46_RS00205 or HLX46_RS01905 or HLX46_RS03685 or HLX46_RS03775 or HLX46_RS08810 or HLX46_RS13285.
- 2 MNXM1 + MNXM738702 + MNXM3473 -> H2O + MNXM5 + MNXM1633 in the cytosol_4. MNXR94841_c4_r, encoded by HLX46_RS01470 or HLX46_RS01905 or HLX46_RS03685 or HLX46_RS03735 or HLX46_RS03775 or HLX46_RS11645 or HLX46_RS13215.
- 2 MNXM1 + MNXM738702 + MNXM3287 -> H2O + MNXM5 + MNXM4183 in the cytosol_4. MNXR105380_c4_r, encoded by HLX46_RS01905 or HLX46_RS03685 or HLX46_RS03775 or HLX46_RS13285.
- 2 MNXM1 + MNXM738702 + MNXM730643 -> H2O + MNXM5 + MNXM730543 in the cytosol_4. MNXR94929_c4_r, encoded by HLX46_RS13350.
- MNXM1 + MNXM26 + MNXM731932 -> MNXM732923 + MNXM731457 in the cytosol_4. MNXR134492_c4_r, encoded by HLX46_RS00205 or HLX46_RS01470 or HLX46_RS01905 or HLX46_RS03735 or HLX46_RS03775 or HLX46_RS06485 or HLX46_RS08810 or HLX46_RS13215 or HLX46_RS13285.
- MNXM732923 + MNXM731457 -> MNXM1 + MNXM26 + MNXM731932 in the cytosol_4. MNXR134492_c4, encoded by HLX46_RS12505.
- MNXM1 + MNXM39 + MNXM1102965 -> H2O + MNXM1103590 in the cytosol_4. MNXR189541_c4_r, encoded by HLX46_RS01905 or HLX46_RS03685 or HLX46_RS03775 or HLX46_RS08810.
- H2O + MNXM1103590 -> MNXM1 + MNXM39 + MNXM1102965 in the cytosol_4. MNXR189541_c4, encoded by HLX46_RS00205 or HLX46_RS01470 or HLX46_RS01905 or HLX46_RS03685 or HLX46_RS03735 or HLX46_RS03775 or HLX46_RS08810 or HLX46_RS13285.
- MNXM1102965 -> MNXM4269 in the cytosol_4. MNXR189060_c4, encoded by HLX46_RS00205 or HLX46_RS01905 or HLX46_RS03685 or HLX46_RS03735 or HLX46_RS03775 or HLX46_RS11480 or HLX46_RS13215 or HLX46_RS13285.
- MNXM4269 -> H2O + MNXM397 in the cytosol_4. MNXR105370_c4, encoded by HLX46_RS11430.
- 3 H2O + MNXM397 -> 2 MNXM1 + 3 MNXM9 + MNXM730301 in the cytosol_4. MNXR151843_c4, encoded by HLX46_RS01235 or HLX46_RS01175 or HLX46_RS11440.
- 2 MNXM1 + MNXM738702 + MNXM2800 -> H2O + MNXM5 + MNXM831 in the cytosol_4. MNXR109317_c4_r, encoded by HLX46_RS12575.
- 2 MNXM1 + MNXM738702 + MNXM3331 -> H2O + MNXM5 + MNXM4077 in the cytosol_4. MNXR109459_c4_r, encoded by HLX46_RS09720.
- MNXM1 + MNXM4989 -> MNXM3182 in the cytosol_4. MNXR109464_c4_r, encoded by HLX46_RS03180.
- MNXM3182 -> MNXM1 + MNXM4989 in the cytosol_4. MNXR109464_c4, encoded by HLX46_RS09190.
- MNXM1 + MNXM1104266 + MNXM1104318 -> MNXM727276 + MNXM735308 in the cytosol_4. MNXR109642_c4_r, encoded by HLX46_RS01890 or HLX46_RS03370 or HLX46_RS04715 or HLX46_RS14420.
- MNXM3 + MNXM727276 + MNXM1212 -> MNXM1 + MNXM11 + MNXM728294 + MNXM726805 in the cytosol_4. MNXR146487_c4, encoded by HLX46_RS08605.
- 2 MNXM1 + MNXM1108183 + MNXM2712 -> H2O + MNXM1108239 in the cytosol_4. MNXR192186_c4_r, encoded by HLX46_RS11430.
- H2O + MNXM1108239 -> 2 MNXM1 + MNXM1108183 + MNXM2712 in the cytosol_4. MNXR192186_c4, encoded by HLX46_RS03495.
- 2 MNXM1 + MNXM738702 + MNXM6362 -> H2O + MNXM5 + MNXM6361 in the cytosol_4. MNXR109745_c4_r, encoded by HLX46_RS11060.
- 2 MNXM1 + MNXM738702 + MNXM4661 -> H2O + MNXM5 + MNXM4040 in the cytosol_4. MNXR109746_c4_r, encoded by HLX46_RS12575.
- MNXM1 + MNXM738702 + MNXM936 -> MNXM5 + MNXM582 in the cytosol_4. MNXR109861_c4_r, encoded by HLX46_RS03060 or HLX46_RS11570.
- MNXM1 + MNXM217 + MNXM1104153 -> H2O + MNXM1104184 in the cytosol_4. MNXR190826_c4_r, encoded by HLX46_RS09775.
- H2O + MNXM1104184 -> MNXM1 + MNXM217 + MNXM1104153 in the cytosol_4. MNXR190826_c4, encoded by HLX46_RS00205 or HLX46_RS01905 or HLX46_RS03685 or HLX46_RS03775 or HLX46_RS08810 or HLX46_RS13285.
- MNXM1 + MNXM1104364 -> H2O + MNXM1108440 in the cytosol_4. MNXR152451_c4_r, encoded by HLX46_RS04645 or HLX46_RS12605 or HLX46_RS13555 or HLX46_RS13800.
- H2O + MNXM1108440 -> MNXM1 + MNXM1104364 in the cytosol_4. MNXR152451_c4, encoded by HLX46_RS06150 or HLX46_RS11620.
- MNXM1 + MNXM738702 + MNXM310 -> MNXM5 + MNXM732881 in the cytosol_4. MNXR145410_c4_r, encoded by HLX46_RS00860.
- MNXM1 + MNXM738702 + MNXM733553 -> MNXM5 + MNXM740827 in the cytosol_4. MNXR147860_c4_r, encoded by HLX46_RS09750 and HLX46_RS09755.
- MNXM1 + MNXM733114 + MNXM728026 -> MNXM1104274 + MNXM735038 in the cytosol_4. MNXR148356_c4_r, encoded by HLX46_RS00205 or HLX46_RS01470 or HLX46_RS01905 or HLX46_RS03685 or HLX46_RS03735 or HLX46_RS03775 or HLX46_RS08810 or HLX46_RS11480 or HLX46_RS12755 or HLX46_RS13215 or HLX46_RS13285.
- MNXM1104274 + MNXM735038 -> MNXM1 + MNXM733114 + MNXM728026 in the cytosol_4. MNXR148356_c4, encoded by HLX46_RS02050 and HLX46_RS02060.
- MNXM1 + MNXM91319 + MNXM741540 -> H2O + MNXM740052 in the cytosol_4. MNXR148616_c4_r, encoded by HLX46_RS01235 or HLX46_RS01175 or HLX46_RS11440.
- H2O + MNXM740052 -> MNXM1 + MNXM91319 + MNXM741540 in the cytosol_4. MNXR148616_c4, encoded by HLX46_RS13310.
- 2 MNXM1 + MNXM738702 + MNXM383 -> H2O + MNXM5 + MNXM518 in the cytosol_4. MNXR95746_c4_r, encoded by HLX46_RS01675.
- MNXM1 + MNXM26 + MNXM732924 -> MNXM418 + MNXM741486 in the cytosol_4. MNXR152863_c4_r, encoded by HLX46_RS03290 and HLX46_RS04515.
- MNXM418 + MNXM741486 -> MNXM1 + MNXM26 + MNXM732923 in the cytosol_4. MNXR152862_c4, encoded by HLX46_RS11380 and HLX46_RS11385.
- 2 MNXM1 + MNXM738702 + MNXM5656 -> H2O + MNXM5 + MNXM2968 in the cytosol_4. MNXR111838_c4_r, encoded by HLX46_RS04645 or HLX46_RS12605 or HLX46_RS13555 or HLX46_RS13800.
- MNXM1 + MNXM12330 + MNXM2917 -> H2O + MNXM91637 in the cytosol_4. MNXR101066_c4_r, encoded by HLX46_RS07115.
- H2O + MNXM91637 -> MNXM1 + MNXM12330 + MNXM2917 in the cytosol_4. MNXR101066_c4, encoded by HLX46_RS11060.
- MNXM1 + MNXM29 + MNXM726965 -> H2O + MNXM726749 in the cytosol_4. MNXR149049_c4_r, encoded by HLX46_RS06960.
- H2O + MNXM726749 -> MNXM1 + MNXM29 + MNXM726965 in the cytosol_4. MNXR149049_c4, encoded by HLX46_RS07115.
- MNXM1 + MNXM735019 + MNXM9542 -> H2O + MNXM4621 in the cytosol_4. MNXR111810_c4_r, encoded by HLX46_RS12575.
- H2O + MNXM4621 -> MNXM1 + MNXM735019 + MNXM9542 in the cytosol_4. MNXR111810_c4, encoded by HLX46_RS07715.
- MNXM1 + MNXM735019 + MNXM10169 -> H2O + MNXM5857 in the cytosol_4. MNXR111813_c4_r, encoded by HLX46_RS03685.
- H2O + MNXM5857 -> MNXM1 + MNXM735019 + MNXM10169 in the cytosol_4. MNXR111813_c4, encoded by HLX46_RS06960.
- MNXM1 + MNXM2917 + MNXM3668 -> H2O + MNXM4044 in the cytosol_4. MNXR101454_c4_r, encoded by HLX46_RS09980.
- H2O + MNXM4044 -> MNXM1 + MNXM2917 + MNXM3668 in the cytosol_4. MNXR101454_c4, encoded by HLX46_RS06960.
- MNXM1 + MNXM10 + MNXM2593 -> MNXM8 + MNXM738759 in the cytosol_4. MNXR112435_c4_r, encoded by HLX46_RS03370 or HLX46_RS14420.
- MNXM8 + MNXM738759 -> MNXM1 + MNXM10 + MNXM2593 in the cytosol_4. MNXR112435_c4, encoded by HLX46_RS06650 or HLX46_RS14225.
- MNXM1 + MNXM10 + MNXM5312 -> MNXM8 + MNXM729378 in the cytosol_4. MNXR109409_c4_r, encoded by HLX46_RS03370 or HLX46_RS14420.
- MNXM8 + MNXM729378 -> MNXM1 + MNXM10 + MNXM5312 in the cytosol_4. MNXR109409_c4, encoded by HLX46_RS08045.
- MNXM1 + MNXM10 + MNXM6216 -> MNXM8 + MNXM5676 in the cytosol_4. MNXR109410_c4_r, encoded by HLX46_RS12930.
- MNXM8 + MNXM5676 -> MNXM1 + MNXM10 + MNXM6216 in the cytosol_4. MNXR109410_c4, encoded by HLX46_RS03340 or HLX46_RS11115.
- MNXM1 + MNXM10 + MNXM730690 -> MNXM8 + MNXM740330 in the cytosol_4. MNXR173232_c4_r, encoded by HLX46_RS08495.
- MNXM8 + MNXM740330 -> MNXM1 + MNXM10 + MNXM730690 in the cytosol_4. MNXR173232_c4, encoded by HLX46_RS03370 or HLX46_RS14420.
- MNXM1 + MNXM10 + MNXM735718 -> MNXM8 + MNXM740330 in the cytosol_4. MNXR173233_c4_r, encoded by HLX46_RS03340.
- MNXM8 + MNXM740330 -> MNXM1 + MNXM10 + MNXM735718 in the cytosol_4. MNXR173233_c4, encoded by HLX46_RS11230.
- MNXM1 + MNXM10 + MNXM310 -> MNXM8 + MNXM732880 in the cytosol_4. MNXR152943_c4_r, encoded by HLX46_RS13350.
- MNXM8 + MNXM732880 -> MNXM1 + MNXM10 + MNXM310 in the cytosol_4. MNXR152943_c4, encoded by HLX46_RS09190.
- MNXM1 + MNXM10 + MNXM1105058 -> MNXM8 + MNXM1105920 in the cytosol_4. MNXR192599_c4_r, encoded by HLX46_RS12575.
- MNXM8 + MNXM1105920 -> MNXM1 + MNXM10 + MNXM1105058 in the cytosol_4. MNXR192599_c4, encoded by HLX46_RS11570.
- MNXM1 + MNXM10 + MNXM741255 -> MNXM8 + MNXM731220 in the cytosol_4. MNXR173530_c4_r, encoded by HLX46_RS05715.
- MNXM8 + MNXM731220 -> MNXM1 + MNXM10 + MNXM741255 in the cytosol_4. MNXR173530_c4, encoded by HLX46_RS12575.
- MNXM1 + MNXM10 + MNXM20 -> MNXM8 + MNXM733230 in the cytosol_4. MNXR114634_c4_r, encoded by HLX46_RS00205 or HLX46_RS01470 or HLX46_RS01905 or HLX46_RS03685 or HLX46_RS03735 or HLX46_RS03775 or HLX46_RS08810 or HLX46_RS11480 or HLX46_RS12755 or HLX46_RS13215 or HLX46_RS13285.
- MNXM8 + MNXM733230 -> MNXM1 + MNXM10 + MNXM20 in the cytosol_4. MNXR114634_c4, encoded by HLX46_RS06015.
- MNXM1 + MNXM10 + MNXM1854 -> MNXM8 + MNXM2726 in the cytosol_4. MNXR112566_c4_r, encoded by HLX46_RS01890 or HLX46_RS03370 or HLX46_RS04715.
- MNXM8 + MNXM2726 -> MNXM1 + MNXM10 + MNXM1854 in the cytosol_4. MNXR112566_c4, no gene assigned.
- 2 MNXM1 + MNXM10 + MNXM3479 -> H2O + MNXM8 + MNXM2644 in the cytosol_4. MNXR109330_c4_r, no gene assigned.
- H2O + MNXM8 + MNXM2644 -> 2 MNXM1 + MNXM10 + MNXM3479 in the cytosol_4. MNXR109330_c4, encoded by HLX46_RS01470 or HLX46_RS01905 or HLX46_RS03685 or HLX46_RS03735 or HLX46_RS03775 or HLX46_RS06485 or HLX46_RS08810 or HLX46_RS13215.
- MNXM1 + MNXM10 + MNXM734585 -> MNXM8 + MNXM162429 in the cytosol_4. MNXR151007_c4_r, no gene assigned.
- MNXM8 + MNXM162429 -> MNXM1 + MNXM10 + MNXM734585 in the cytosol_4. MNXR151007_c4, no gene assigned.
- MNXM1 + MNXM10 + MNXM29311 -> MNXM8 + MNXM730407 in the cytosol_4. MNXR120888_c4_r, no gene assigned.
- MNXM8 + MNXM730407 -> MNXM1 + MNXM10 + MNXM29311 in the cytosol_4. MNXR120888_c4, no gene assigned.
- MNXM1 + MNXM124865 + MNXM1454 -> MNXM123 in the cytosol_4. MNXR112153_c4_r, encoded by HLX46_RS03370 or HLX46_RS14420.
- MNXM123 + MNXM733156 -> MNXM738804 + MNXM1103841 in the cytosol_4. MNXR145603_c4, encoded by HLX46_RS12575.
- MNXM1103841 + MNXM1676 -> MNXM733156 + MNXM733066 in the cytosol_4. MNXR112794_c4_r, no gene assigned.
- MNXM733156 + MNXM733066 -> MNXM1103841 + MNXM1676 in the cytosol_4. MNXR112794_c4, no gene assigned.
- H2O + MNXM3 + MNXM1676 -> MNXM1 + MNXM9 + MNXM11 + MNXM1104411 in the cytosol_4. MNXR188840_c4, encoded by ((HLX46_RS00205 or HLX46_RS01235 or HLX46_RS01205 or HLX46_RS01470 or HLX46_RS01905 or HLX46_RS02135 or HLX46_RS03340 or HLX46_RS03370 or HLX46_RS03495 or HLX46_RS03685 or HLX46_RS03735 or HLX46_RS03775 or HLX46_RS04145 or HLX46_RS04150 or HLX46_RS04715 or HLX46_RS05200 or HLX46_RS05385 or HLX46_RS05620 or HLX46_RS05910 or HLX46_RS06110 or HLX46_RS08450 or HLX46_RS08810 or HLX46_RS08905 or HLX46_RS08920 or HLX46_RS11115 or HLX46_RS12495 or HLX46_RS12755 or HLX46_RS12930 or HLX46_RS13215 or HLX46_RS13285 or HLX46_RS14420) and HLX46_RS01115 and (HLX46_RS05350 or HLX46_RS13910) and HLX46_RS07660 and HLX46_RS09090 and HLX46_RS11385) or HLX46_RS08355.
- MNXM1 + MNXM738702 + MNXM2593 -> MNXM5 + MNXM738759 in the cytosol_4. MNXR112467_c4_r, encoded by HLX46_RS03370 or HLX46_RS14420.
- MNXM1 + MNXM276 + MNXM381 -> MNXM738804 + MNXM730326 in the cytosol_4. MNXR150354_c4_r, encoded by HLX46_RS03370 or HLX46_RS14420.
- MNXM738804 + MNXM730326 -> MNXM1 + MNXM276 + MNXM381 in the cytosol_4. MNXR150354_c4, encoded by HLX46_RS03370 or HLX46_RS14420.
- MNXM1 + MNXM738702 + MNXM5071 -> MNXM5 + MNXM737068 in the cytosol_4. MNXR173195_c4_r, encoded by HLX46_RS03370 or HLX46_RS14420.
- MNXM1 + MNXM738702 + MNXM730690 -> MNXM5 + MNXM740330 in the cytosol_4. MNXR173234_c4_r, encoded by HLX46_RS01235 or HLX46_RS01175.
- MNXM1 + MNXM738702 + MNXM735718 -> MNXM5 + MNXM740330 in the cytosol_4. MNXR173235_c4_r, encoded by HLX46_RS01235 or HLX46_RS01175.
- MNXM1 + MNXM738702 + MNXM732880 -> MNXM5 + MNXM1255 in the cytosol_4. MNXR116013_c4_r, encoded by HLX46_RS03370 or HLX46_RS04715 or HLX46_RS14420.
- MNXM1 + MNXM738702 + MNXM909 -> MNXM5 + MNXM90191 in the cytosol_4. MNXR103108_c4_r, encoded by HLX46_RS01360.
- MNXM1 + MNXM25 + MNXM319 -> MNXM738068 + MNXM820 in the cytosol_4. MNXR104380_c4_r, encoded by HLX46_RS14180.
- MNXM738068 + MNXM727657 -> MNXM1 + MNXM124865 + MNXM1105116 in the cytosol_4. MNXR147877_c4, encoded by HLX46_RS09190.
- MNXM1 + MNXM738702 + MNXM310 -> MNXM5 + MNXM909 in the cytosol_4. MNXR101007_c4_r, encoded by HLX46_RS12575.
- MNXM8 + MNXM909 -> MNXM1 + MNXM10 + MNXM310 in the cytosol_4. MNXR101008_c4, encoded by HLX46_RS00550.
- MNXM1 + MNXM738702 + MNXM936 -> MNXM5 + MNXM34979 in the cytosol_4. MNXR173599_c4_r, encoded by HLX46_RS11635.
- MNXM1 + MNXM735978 + MNXM741552 -> MNXM6775 in the cytosol_4. MNXR150513_c4_r, no gene assigned.
- MNXM6775 -> MNXM1 + MNXM5499 in the cytosol_4. MNXR112652_c4_r, no gene assigned.
- MNXM5499 -> MNXM735978 + MNXM6064 in the cytosol_4. MNXR112658_c4, encoded by HLX46_RS00390 or HLX46_RS00405 or HLX46_RS11255.
- MNXM735978 + MNXM6064 -> MNXM5499 in the cytosol_4. MNXR112658_c4_r, no gene assigned.
- MNXM735978 + MNXM738002 -> MNXM5433 in the cytosol_4. MNXR110579_c4_r, encoded by HLX46_RS02505.
- MNXM5433 -> MNXM735978 + MNXM738002 in the cytosol_4. MNXR110579_c4, encoded by HLX46_RS03370 or HLX46_RS04715 or HLX46_RS14420.
- MNXM735978 + MNXM732408 -> MNXM2186 in the cytosol_4. MNXR149208_c4_r, encoded by HLX46_RS01235 or HLX46_RS01175 or HLX46_RS11440.
- MNXM2186 -> MNXM735978 + MNXM732408 in the cytosol_4. MNXR149208_c4, encoded by HLX46_RS00205 or HLX46_RS01470 or HLX46_RS01905 or HLX46_RS03685 or HLX46_RS03735 or HLX46_RS03775 or HLX46_RS08810 or HLX46_RS11480 or HLX46_RS12755 or HLX46_RS13215 or HLX46_RS13285.
- MNXM735978 + MNXM732407 -> MNXM735967 in the cytosol_4. MNXR149698_c4_r, no gene assigned.
- MNXM735967 -> MNXM735978 + MNXM732407 in the cytosol_4. MNXR149698_c4, encoded by HLX46_RS01185 and HLX46_RS01190.
- MNXM735978 + MNXM734534 -> MNXM12995 in the cytosol_4. MNXR112572_c4_r, encoded by HLX46_RS01890 or HLX46_RS03370 or HLX46_RS04715.
- MNXM12995 -> MNXM735978 + MNXM734534 in the cytosol_4. MNXR112572_c4, encoded by HLX46_RS12485.
- MNXM1103718 + MNXM738068 + MNXM735771 -> 2 MNXM1 + MNXM11 + MNXM1103302 + MNXM730898 in the cytosol_4. MNXR188696_c4, encoded by HLX46_RS01675.
- H2O + MNXM1103302 -> MNXM9 + MNXM1104207 in the cytosol_4. MNXR188531_c4, encoded by HLX46_RS00585.